. (ModelSEED/MicrobiomeNotebooks): Fructose and mannose metabolism
Organism: Mitsuokella multacida DSM 20544
11 reactions and 9 genes.
The model file names no subsystems; reactions are grouped by the subsystem or pathway that their identifiers have in BiGG, VMH, KEGG or MetaCyc, so a group may be only a fragment of its pathway.

1. Protein-N(pai)-phosphohistidine:sugar N(pai)-phosphotransferase (rxn06578_c0), EC 2.7.1.69
   L-Sorbose + Protein N-pros-phosphohistidine ⇌ L-Sorbose 1P + Protein histidine  (cytosol)
   Genes: JACGKO_01485

2. ATP:D-fructose-1-phosphate 6-phosphotransferase (rxn01492_c0), EC 2.7.1.56
   ATP + D-fructose-1-phosphate → ADP + H+ + D-fructose-1,6-bisphosphate  (cytosol)
   Genes: JACGKO_00255

3. ATP:D-mannose 6-phosphotransferase (rxn00975_c0), EC 2.7.1.1, 2.7.1.7
   ATP + D-Mannose → ADP + H+ + D-mannose-6-phosphate  (cytosol)
   Genes: JACGKO_01530

4. D-Mannose 6-phosphate 1,6-phosphomutase (rxn01329_c0), EC 5.4.2.8
   D-mannose-6-phosphate ⇌ D-Mannose1-phosphate  (cytosol)
   Genes: JACGKO_02045

5. D-sorbitol-6-phosphate:NAD 2-oxidoreductase (rxn03886_c0), EC 1.1.1.140
   NAD + Sorbitol 6-phosphate ⇌ NADH + H+ + D-fructose-6-phosphate  (cytosol)
   Genes: JACGKO_02405

6. D-Fructose 1-phosphate D-glyceraldehyde-3-phosphate-lyase (rxn01870_c0), EC 4.1.2.13
   D-fructose-1-phosphate ⇌ Glycerone-phosphate + D-Glyceraldehyde  (cytosol)
   Genes: JACGKO_04850

7. L-Rhamnulose-1-phosphate lactaldehyde-lyase (rxn01621_c0), EC 4.1.2.19
   L-Rhamnulose 1-phosphate ⇌ Glycerone-phosphate + L-Lactaldehyde  (cytosol)
   Genes: JACGKO_09405

8. L-Rhamnose ketol-isomerase (rxn01761_c0), EC 5.3.1.14
   L-Rhamnose ⇌ L-Rhamnulose  (cytosol)
   Genes: JACGKO_09410

9. ATP:L-rhamnulose 1-phosphotransferase (rxn02161_c0), EC 2.7.1.5
   ATP + L-Rhamnulose → ADP + H+ + L-Rhamnulose 1-phosphate  (cytosol)
   Genes: JACGKO_09415

10. L-Rhamnose ketol-isomerase (rxn15337_c0), EC 5.3.1.14
   beta-L-Rhamnose ⇌ L-Rhamnulose  (cytosol)
   Genes: JACGKO_09410

11. L-Rhamnose ketol-isomerase (rxn15338_c0), EC 5.3.1.14
   alpha-L-Rhamnose ⇌ L-Rhamnulose  (cytosol)
   Genes: JACGKO_09410